Pantothenate and CoA biosynthesis in Yarrowia lipolytica
Subsystem of Genome-scale model of Yarrowia lipolytica W29 (yhong075-sketch/iyali26_gem), a genome-scale metabolic model of Yarrowia lipolytica. It holds 12 reactions and 10 genes.

- H2O + 3-methyl-2-oxobutanoate + 5,10-methylenetetrahydrofolate → 2-dehydropantoate + THF in the mitochondria. 3-methyl-2-oxobutanoate hydroxymethyltransferase (EC 2.1.2.11), encoded by YALI1_B24638g.
- 2 H+_p+1 + 2-acetyllactic acid + NADPH → (R)-2,3-dihydroxy-3-methylbutanoate + NADP(+)_C21H28N7O17P3 in the mitochondria. acetohydroxy acid isomeroreductase (EC 1.1.1.86), encoded by YALI1_D03952g.
- ATP + 3'-dephospho-CoA + 2 H+_p+1 → coenzyme A + ADP in the mitochondria. dephospho-CoA kinase (EC 2.7.1.24), encoded by YALI1_F13202g.
- ATP + pantetheine → ADP + pantetheine 4'-phosphate in the cytoplasm. ATP:pantothenate 4'-phosphotransferase (EC 2.7.1.33), encoded by YALI1_D33780g.
- ATP + pantetheine 4'-phosphate → 2 H+_p+1 + diphosphate + 3'-dephospho-CoA in the cytoplasm. pantetheine-phosphate adenylyltransferase (EC 2.7.7.3), encoded by YALI1_D24649g.
- H+_p+1 + NADPH + 2-dehydropantoate → NADP(+)_C21H28N7O17P3 + (R)-pantoate in the cytoplasm. 2-dehydropantoate 2-reductase (EC 1.1.1.169), encoded by YALI1_F27761g.
- (R)-pantoate + ATP + beta-alanine → AMP + diphosphate + (R)-pantothenate in the cytoplasm. pantothenate synthase (EC 6.3.2.1), encoded by YALI1_B08123g.
- ATP + (R)-pantothenate → ADP + (R)-4'-phosphopantothenic acid in the cytoplasm. pantothenate kinase (EC 2.7.1.33), encoded by YALI1_D33780g.
- CTP + L-cysteine + (R)-4'-phosphopantothenic acid → 3 H+_p+1 + CMP + diphosphate + N-[(R)-4-phosphonopantothenoyl]-L-cysteine in the cytoplasm. phosphopantothenate-cysteine ligase (EC 6.3.2.5), encoded by YALI1_C09380g.
- 3 H+_p+1 + N-[(R)-4-phosphonopantothenoyl]-L-cysteine → carbon dioxide + pantetheine 4'-phosphate in the cytoplasm. phosphopantothenoylcysteine decarboxylase (EC 4.1.1.36), encoded by COBRAProtein572 and YALI1_C08173g.
- ATP + 3'-dephospho-CoA + 2 H+_p+1 → coenzyme A + ADP in the cytoplasm. dephospho-CoA kinase (EC 2.7.1.24), encoded by YALI1_F13202g.
- ATP + N-pantothenoylcysteine → H+_p+1 + ADP + N-[(R)-4-phosphonopantothenoyl]-L-cysteine in the cytoplasm. ATP:pantothenate 4'-phosphotransferase (EC 2.7.1.33), encoded by YALI1_D33780g.